Pyrimidine metabolism in [Clostridium] symbiosum
Subsystem of 1512.95 (emmamglass/ProbioticsAndWomensHealth), a genome-scale metabolic model of [Clostridium] symbiosum. It holds 72 reactions and 73 genes.
The model file names no subsystems; reactions are grouped by the subsystem or pathway that their identifiers have in BiGG, VMH, KEGG or MetaCyc, so a group may be only a fragment of its pathway.
Identifiers like mpl:Mpal_0836 are KEGG genes, often of other species, which seem to stand in for this genome's matching genes.

1. CARBPSYN-RXN (rxn38060_c), EC 6.3.5.5
   H2O + 2 ATP + L-Glutamine + H2CO3 -> 2 ADP + Phosphate + L-Glutamate + 2 H+ + Carbamoylphosphate  (cytosol)
   Genes: mpl:Mpal_0836 or ruj:E5Z56_07315 or cso:CLS_08740 or ded:DHBDCA_p2335 or haxi:HAALTHF_04080n

2. ASPCARBTRANS-RXN (rxn35448_c), EC 2.1.3.2
   L-Aspartate + Carbamoylphosphate -> Phosphate + H+ + N-Carbamoyl-L-aspartate  (cytosol)
   Genes: cso:CLS_28380 or cso:CLS_28370

3. Dihydroorotase (rxn35449_c), EC 3.5.2.3
   N-Carbamoyl-L-aspartate + H+ <-> S-Dihydroorotate + H2O  (cytosol)
   Genes: cso:CLS_11110 or ova:OBV_45180 or bthv:CQJ30_07935 or lgo:JCM16774_1162 or cso:CLS_00510 or aol:S58_43480 or pfac:PFJ30894_02309 or mmes:MMSR116_15715

4. (S)-Dihydroorotate:Nad+ Oxidoreductase (rxn01361_c), EC 1.3.1.14, 1.3.3.2
   NAD + S-Dihydroorotate <-> NADH + H+ + Orotate  (cytosol)
   Genes: tsu:Tresu_2513 or cso:CLS_19390

5. OPRT (rxn38243_c), EC 2.4.2.10
   Orotidylic acid + PPi + H+ <-> Orotate + PRPP  (cytosol)
   Genes: cso:CLS_19400 or acou:A5CBH24_14940

6. UMP diphosphorylase (rxn29942_c), EC 2.4.2.9
   Uracil + PRPP -> PPi + H+ + UMP  (cytosol)
   Genes: cso:CLS_27910

7. Rxnqt-4150 (rxn31059_c), EC 3.1.3.5
   UMP + H2O -> Uridine + Phosphate  (cytosol)
   Genes: bana:BARAN1_0251 or pswu:SY83_03090 or mln:A9174_09780 or gpa:GPA_27650 or csh:Closa_3590

8. Cytidine Deaminase (rxn33463_c), EC 3.5.4.5
   H2O + H+ + Cytidine <-> NH3 + Uridine  (cytosol)
   Genes: lacy:A4V08_05095

9. ITP:uridine 5'-phosphotransferase (rxn00715_c), EC 2.7.1.48
   ITP + Uridine <-> H+ + IDP + UMP  (cytosol)
   Genes: cso:CLS_28400

10. ITP:cytidine 5'-phosphotransferase (rxn00707_c), EC 2.7.1.48
   ITP + Cytidine <-> CMP + H+ + IDP  (cytosol)
   Genes: cso:CLS_28400

11. Ump Kinase (rxn32095_c), EC 2.7.4.14, 2.7.4.22, 2.7.4.4
   ATP + H+ + UMP <-> ADP + UDP  (cytosol)
   Genes: cso:CLS_23510 or ele:Elen_0106 or cso:CLS_24320 or eel:EUBELI_01147 or acac:EYQ97_08440 or elm:ELI_2728 or anr:Ana3638_08375 or csh:Closa_2028

12. dUTP:uridine 5'-phosphotransferase (rxn01679_c), EC 2.7.1.48
   Uridine + dUTP <-> H+ + UMP + dUDP  (cytosol)
   Genes: cso:CLS_28400

13. dGTP:uridine 5'-phosphotransferase (rxn01370_c), EC 2.7.1.48
   dGTP + Uridine <-> H+ + UMP + dGDP  (cytosol)
   Genes: cso:CLS_28400

14. GTP:uridine 5'-phosphotransferase (rxn38833_c), EC 2.7.1.48
   GTP + Uridine <-> GDP + H+ + UMP  (cytosol)
   Genes: cso:CLS_28400

15. UTP:uridine 5'-phosphotransferase (rxn00712_c), EC 2.7.1.48
   UTP + Uridine <-> UDP + H+ + UMP  (cytosol)
   Genes: cso:CLS_28400

16. dCTP:uridine 5'-phosphotransferase (rxn01674_c), EC 2.7.1.48
   Uridine + dCTP <-> H+ + UMP + dCDP  (cytosol)
   Genes: cso:CLS_28400

17. dTTP:uridine 5'-phosphotransferase (rxn01516_c), EC 2.7.1.48
   Uridine + TTP <-> H+ + UMP + dTDP  (cytosol)
   Genes: cso:CLS_28400

18. ATP:uridine 5'-phosphotransferase (rxn38831_c), EC 2.7.1.48
   ATP + Uridine <-> ADP + H+ + UMP  (cytosol)
   Genes: cso:CLS_28400

19. dATP:uridine 5'-phosphotransferase (rxn01129_c), EC 2.7.1.48
   dATP + Uridine <-> H+ + UMP + dADP  (cytosol)
   Genes: cso:CLS_28400

20. dATP:cytidine 5'-phosphotransferase (rxn01128_c), EC 2.7.1.48
   dATP + Cytidine <-> CMP + H+ + dADP  (cytosol)
   Genes: cso:CLS_28400

21. dTTP:cytidine 5'-phosphotransferase (rxn01515_c), EC 2.7.1.48
   TTP + Cytidine <-> dTDP + CMP + H+  (cytosol)
   Genes: cso:CLS_28400

22. ATP:dTMP phosphotransferase (rxn01513_c), EC 2.7.4.12, 2.7.4.13, 2.7.4.9
   ATP + H+ + dTMP <-> ADP + dTDP  (cytosol)

23. Cytidylate Kinase (rxn28376_c), EC 2.7.4.14, 2.7.4.25
   ATP + H+ + dCMP <-> dCDP + ADP  (cytosol)
   Genes: cso:CLS_23510 or ele:Elen_0106 or eel:EUBELI_01147 or acac:EYQ97_08440 or elm:ELI_2728 or anr:Ana3638_08375 or csh:Closa_2028

24. 2'-Deoxycytidine diphosphate:oxidized-thioredoxin 2'-oxidoreductase (rxn30430_c), EC 1.17.4.1
   CDP + trdrd <-> H2O + dCDP + trdox  (cytosol)
   Genes: csh:Closa_1635 or slt:Slit_2631 or ddl:Desdi_0256 or saf:SULAZ_0115 or csh:Closa_1634

25. dCDP nucleotidohydrolase (rxn01221_c), EC 3.6.1.12, 3.6.1.6
   H2O + dCDP -> Phosphate + 2 H+ + dCMP  (cytosol)
   Genes: tgr:Tgr7_0591

26. 5'-Nucleotidase (Dcmp) (rxn29952_c), EC 3.1.3.-, 3.1.3.5
   dCMP + H2O -> Deoxycytidine + Phosphate  (cytosol)
   Genes: bana:BARAN1_0251 or pswu:SY83_03090 or mln:A9174_09780 or gpa:GPA_27650 or csh:Closa_3590

27. Deoxycytidine aminohydrolase (rxn01800_c), EC 3.5.4.14, 3.5.4.5
   H2O + H+ + Deoxycytidine <-> NH3 + Deoxyuridine  (cytosol)
   Genes: lacy:A4V08_05095

28. deoxyuridine:orthophosphate 2-deoxy-D-ribosyltransferase (rxn01799_c), EC 2.4.2.1, 2.4.2.23, 2.4.2.3
   Phosphate + Deoxyuridine <-> Uracil + deoxyribose-1-phosphate  (cytosol)
   Genes: cso:CLS_28020 or olo:ADJ70_08330 or cbol:CGC65_17780

29. 5,6-Dihydrouracil:NAD+ oxidoreductase (rxn00719_c), EC 1.3.1.1
   Hydrouracil + NAD <-> NADH + H+ + Uracil  (cytosol)
   Genes: ctyk:CTK_C07920

30. Uracil,Fmnh2:Oxygen Oxidoreductase (Uracil Hydroxylating, Ring-Opening) (rxn16776_c), EC 1.14.99.46
   O2 + Uracil + FMNH2 -> (2Z)-3-(carbamoylamino)prop-2-eneperoxoic acid + FMN  (cytosol)
   Genes: rid:RIdsm_01868

31. (Z)-3-ureidoacrylate-peracid amidohydrolase (rxn16794_c), EC 3.5.1.-, 3.5.1.110
   (2Z)-3-(carbamoylamino)prop-2-eneperoxoic acid + H2O <-> (2Z)-3-aminoprop-2-eneperoxoic acid + H+ + Carbamate  (cytosol)
   Genes: spib:G8759_06505 or rpon:G3256_14685

32. Uridine:Phosphate Alpha-D-Ribosyltransferase (rxn01366_c), EC 2.4.2.2, 2.4.2.3
   Phosphate + Uridine <-> Uracil + Ribose 1-phosphate  (cytosol)
   Genes: cbol:CGC65_17780

33. Cytidine:orthophosphate alpha-D-ribosyltransferase (rxn01648_c), EC 2.4.2.2
   Cytosine + Ribose 1-phosphate -> Phosphate + Cytidine  (cytosol)
   Genes: cbol:CGC65_17780

34. dCTP:cytidine 5'-phosphotransferase (rxn01705_c), EC 2.7.1.48
   dCTP + Cytidine <-> CMP + H+ + dCDP  (cytosol)
   Genes: cso:CLS_28400

35. UTP:cytidine 5'-phosphotransferase (rxn00368_c), EC 2.7.1.48
   UTP + Cytidine <-> UDP + CMP + H+  (cytosol)
   Genes: cso:CLS_28400

36. dUTP:cytidine 5'-phosphotransferase (rxn01706_c), EC 2.7.1.48
   dUTP + Cytidine <-> CMP + H+ + dUDP  (cytosol)
   Genes: cso:CLS_28400

37. 2'-Deoxyuridine 5'-diphosphate:oxidized-thioredoxin (rxn30431_c), EC 1.17.4.1
   UDP + trdrd <-> dUDP + H2O + trdox  (cytosol)
   Genes: csh:Closa_1635 or slt:Slit_2631 or ddl:Desdi_0256 or saf:SULAZ_0115 or csh:Closa_1634

38. Thioredoxin Reductase (Nadph) (rxn32758_c), EC 1.6.4.5, 1.8.1.9
   trdox + NADPH + H+ <-> trdrd + NADP  (cytosol)
   Genes: mhad:B586_16720 or cso:CLS_36880 or byl:A4V09_08020 or tfa:BW733_11380 or bprs:CK3_07190 or emt:CPZ25_015905 or byl:A4V09_10330 or cso:CLS_08890 or chy:CHY_0560

39. dGTP:cytidine 5'-phosphotransferase (rxn01510_c), EC 2.7.1.48
   dGTP + Cytidine <-> CMP + H+ + dGDP  (cytosol)
   Genes: cso:CLS_28400

40. ATP:cytidine 5'-phosphotransferase (rxn00365_c), EC 2.7.1.-, 2.7.1.213, 2.7.1.48
   ATP + Cytidine <-> ADP + CMP + H+  (cytosol)
   Genes: cso:CLS_28400

41. GTP:cytidine 5'-phosphotransferase (rxn00369_c), EC 2.7.1.-, 2.7.1.48
   GTP + Cytidine <-> GDP + CMP + H+  (cytosol)
   Genes: cso:CLS_28400

42. Thymidine:Phosphate Deoxy-Alpha-D-Ribosyltransferase (rxn01146_c), EC 2.4.2.2, 2.4.2.4
   Phosphate + Thymidine <-> deoxyribose-1-phosphate + Thymine  (cytosol)
   Genes: cbol:CGC65_17780

43. 5-Methylcytosine aminohydrolase (rxn01025_c), EC 3.5.4.1
   5-Methylcytosine + H2O + H+ <-> Thymine + NH3  (cytosol)
   Genes: nma:NMA1129 or loki:Lokiarch_40350

44. 5,6-Dihydrothymine:NAD+ oxidoreductase (rxn01027_c), EC 1.3.1.1
   Dihydrothymine + NAD <-> NADH + H+ + Thymine  (cytosol)
   Genes: ctyk:CTK_C07920

45. Dcmp Aminohydrolase (rxn31917_c), EC 3.5.4.12
   H2O + H+ + dCMP <-> NH3 + dUMP  (cytosol)
   Genes: cso:CLS_34070

46. 5'-Nucleotidase (Dump) (rxn29956_c), EC 3.1.3.5
   dUMP + H2O -> Deoxyuridine + Phosphate  (cytosol)
   Genes: bana:BARAN1_0251 or pswu:SY83_03090 or mln:A9174_09780 or gpa:GPA_27650 or csh:Closa_3590

47. 5,10-Methylenetetrahydrofolate,Nadph:Dump C-Methyltransferase (rxn04464_c), EC 2.1.1.148
   5-10-Methylenetetrahydrofolate + dUMP + FADH2 <-> FAD + Tetrahydrofolate + dTMP  (cytosol)

48. 5'-nucleotidase (dTMP) (rxn29955_c), EC 3.1.3.35, 3.1.3.5
   dTMP + H2O -> Thymidine + Phosphate  (cytosol)
   Genes: bana:BARAN1_0251 or pswu:SY83_03090 or mln:A9174_09780 or gpa:GPA_27650 or csh:Closa_3590

49. Cytidine-5'-Monophosphate Phosphohydrolase (rxn32982_c), EC 3.1.3.5, 3.1.3.91
   H2O + CMP -> Cytidine + Phosphate  (cytosol)
   Genes: bana:BARAN1_0251 or pswu:SY83_03090 or mln:A9174_09780 or gpa:GPA_27650 or csh:Closa_3590

50. Cytosine aminohydrolase (rxn00717_c), EC 3.5.4.1
   Cytosine + H2O + H+ -> Uracil + NH3  (cytosol)
   Genes: nma:NMA1129 or loki:Lokiarch_40350

51. Cytidylate Kinase (rxn27766_c), EC 2.7.4.14, 2.7.4.25
   ATP + CMP + H+ <-> ADP + CDP  (cytosol)
   Genes: cso:CLS_23510 or ele:Elen_0106 or eel:EUBELI_01147 or acac:EYQ97_08440 or elm:ELI_2728 or anr:Ana3638_08375 or csh:Closa_2028

52. Dctp Deaminase (rxn32567_c), EC 3.5.4.13
   dCTP + H2O + H+ <-> dUTP + NH3  (cytosol)
   Genes: cbut:ATN24_15580

53. Dutp Pyrophosphatase (rxn32257_c), EC 3.6.1.19, 3.6.1.23
   H2O + dUTP -> PPi + 2 H+ + dUMP  (cytosol)
   Genes: pbq:C3V37_07720 or cso:CLS_30680 or cso:CLS_03150

54. 2',3'-Cyclic UMP 3'-nucleotidohydrolase (rxn19341_c), EC 3.1.4.16
   2',3'-Cyclic UMP + H2O <-> 3'-UMP + H+  (cytosol)
   Genes: ova:OBV_40530 or pswu:SY83_03090

55. 3'-nucleotidase (3'-UMP) (rxn17767_c), EC 3.1.3.6
   H2O + 3'-UMP -> Phosphate + Uridine  (cytosol)
   Genes: ova:OBV_40530 or pswu:SY83_03090

56. 2',3'-Cyclic CMP 3'-nucleotidohydrolase (rxn19340_c), EC 3.1.4.16
   2',3'-Cyclic CMP + H2O <-> 3'-CMP + H+  (cytosol)
   Genes: ova:OBV_40530 or pswu:SY83_03090

57. 3'-nucleotidase (3'-cMP) (rxn17766_c), EC 3.1.3.6
   H2O + 3'-CMP -> Phosphate + Cytidine  (cytosol)
   Genes: ova:OBV_40530 or pswu:SY83_03090

58. P1,P4-Bis(5'-Uridyl)-Tetraphosphate Uridylohydrolase (rxn00714_c), EC 3.6.1.17
   UppppU + H2O -> UTP + H+ + UMP  (cytosol)
   Genes: tth:TT_C1859 or ccel:CCDG5_0433

59. CTP synthase (rxn33242_c), EC 6.3.4.2
   H2O + ATP + L-Glutamine + UTP -> ADP + Phosphate + L-Glutamate + CTP + 2 H+  (cytosol)
   Genes: sgp:SpiGrapes_1815

60. CTP aminohydrolase (rxn00407_c), EC 3.5.4.13
   H2O + CTP + H+ <-> NH3 + UTP  (cytosol)
   Genes: cbut:ATN24_15580

61. Utp:Ammonia Ligase (Adp-Forming) (rxn32058_c), EC 6.3.4.2
   ATP + NH3 + UTP -> ADP + Phosphate + CTP + 2 H+  (cytosol)
   Genes: sgp:SpiGrapes_1815

62. Ctp Diphosphohydrolase (Diphosphate-Forming) (rxn00367_c), EC 3.6.1.-, 3.6.1.65, 3.6.1.8
   CTP + H2O -> PPi + CMP + 2 H+  (cytosol)
   Genes: arf:AR1Y2_0359

63. Uridine triphosphate pyrophosphohydrolase (rxn00463_c), EC 3.6.1.19, 3.6.1.8
   H2O + UTP -> PPi + 2 H+ + UMP  (cytosol)
   Genes: arf:AR1Y2_0359

64. 3-Hydroxypropionate:Nadp+ Oxidoreductase (rxn16149_c), EC 1.1.1.-, 1.1.1.298
   Hydracrylic acid + NADP <-> 3-Oxopropanoate + NADPH + H+  (cytosol)
   Genes: lri:NCTC12151_01847

65. ODCase (rxn38244_c), EC 4.1.1.23
   H+ + Orotidylic acid -> CO2 + UMP  (cytosol)
   Genes: cso:CLS_19360

66. Ureidoacrylate Amidohydrolase (rxn16826_c), EC 3.5.1.110
   (2Z)-3-(carbamoylamino)prop-2-enoate + H2O -> (2Z)-3-aminoprop-2-enoate + H+ + Carbamate  (cytosol)
   Genes: spib:G8759_06505 or rpon:G3256_14685

67. Udpglucose Pyrophosphohydrolase (rxn29978_c), EC 3.6.1.45, 3.6.1.8, 3.6.1.9
   H2O + UDP-glucose -> 2 H+ + Glucose-1-phosphate + UMP  (cytosol)
   Genes: arf:AR1Y2_0359

68. dCTP nucleotidohydrolase (rxn01222_c), EC 3.6.1.12, 3.6.1.65, 3.6.1.9
   dCTP + H2O -> PPi + 2 H+ + dCMP  (cytosol)
   Genes: tgr:Tgr7_0591

69. Dihydropyrimidinase (rxn31924_c), EC 3.5.2.2
   H2O + Hydrouracil <-> H+ + 3-Ureidopropanoate  (cytosol)
   Genes: drm:Dred_0261

70. Beta-ureidopropionase (rxn33392_c), EC 3.5.1.6
   3-Ureidopropanoate + H2O + 2 H+ -> beta-Alanine + CO2 + NH3  (cytosol)
   Genes: rbn:RBXJA2T_00395

71. 5,6-Dihydrothymine amidohydrolase (rxn02190_c), EC 3.5.2.2
   H2O + Dihydrothymine <-> 3-Ureidoisobutyrate + H+  (cytosol)
   Genes: drm:Dred_0261

72. 3-Ureidoisobutyrate amidohydrolase (rxn15490_c), EC 3.5.1.6
   3-Ureidoisobutyrate + H2O + 2 H+ -> L-3-Amino-isobutyrate + CO2 + NH3  (cytosol)
   Genes: rbn:RBXJA2T_00395

Genes: mpl:Mpal_0836, ruj:E5Z56_07315, cso:CLS_08740, ded:DHBDCA_p2335, haxi:HAALTHF_04080n, cso:CLS_19400, acou:A5CBH24_14940, mhad:B586_16720, cso:CLS_36880, byl:A4V09_08020, tfa:BW733_11380, bprs:CK3_07190, emt:CPZ25_015905, byl:A4V09_10330, cso:CLS_08890, chy:CHY_0560, bana:BARAN1_0251, pswu:SY83_03090, mln:A9174_09780, gpa:GPA_27650, csh:Closa_3590, sgp:SpiGrapes_1815, nma:NMA1129, loki:Lokiarch_40350, cso:CLS_11110, ova:OBV_45180, bthv:CQJ30_07935, lgo:JCM16774_1162, cso:CLS_00510, aol:S58_43480, pfac:PFJ30894_02309, mmes:MMSR116_15715, cso:CLS_23510, ele:Elen_0106, eel:EUBELI_01147, acac:EYQ97_08440, elm:ELI_2728, anr:Ana3638_08375, csh:Closa_2028, cso:CLS_24320, tsu:Tresu_2513, cso:CLS_19390, cso:CLS_27910, cbut:ATN24_15580, ova:OBV_40530, tth:TT_C1859, ccel:CCDG5_0433, rbn:RBXJA2T_00395, ctyk:CTK_C07920, pbq:C3V37_07720, cso:CLS_30680, cso:CLS_03150, lri:NCTC12151_01847, csh:Closa_1635, slt:Slit_2631, ddl:Desdi_0256, saf:SULAZ_0115, csh:Closa_1634, cso:CLS_19360, spib:G8759_06505, rpon:G3256_14685, cso:CLS_28380, cso:CLS_28370, arf:AR1Y2_0359, lacy:A4V08_05095, cso:CLS_34070, tgr:Tgr7_0591, cso:CLS_28020, olo:ADJ70_08330, cbol:CGC65_17780, rid:RIdsm_01868, cso:CLS_28400, drm:Dred_0261